One subsystem of Path2Models BMID000000141156, a genome-scale metabolic model of Escherichia coli (strain SE11): 1 reaction and 4 genes.
The model assigns no subsystems; reactions are grouped by the KEGG pathway of their KEGG reaction, so a group may be only a fragment of its pathway. Arrows are two-way because the pipeline did not curate directions.

1. Acetyl-CoA:carbon-dioxide ligase (ADP-forming), EC 6.4.1.2
   H(+) + malonyl-CoA(5-) + ADP + phosphate <-> acetyl-CoA(4-) + ATP + bicarbonate  (intracellular)
   Genes: ECSE_0184 or ECSE_2625 or ECSE_3536 or ECSE_3537

Subsystem: Tetracycline biosynthesis